Lactobacillus acidophilus CIRM-BIA 442 (Tjmoutinho/Lactobacillus): Exchange and demand reactions
Organism: Lactobacillus acidophilus
91 reactions.

Boundary reactions, extracellular, both ways: H+; L-methionine R-oxide; Pb; Glycine; L-alanylglycine; ala-L-Thr-L; ala-L-glu-L; Salicin; Cd2+; GLUM; D-Fructose; Glycerol-3-phosphate; H2O; Cu2+; D-Mannitol; Cys-Gly; NH3; Maltose; Glycerol; Gly-Met; Phosphate; L-Methionine; Zn2+; ala-L-asp-L; Sucrose; Dulcose; Gly-Phe; D-Serine; L-Glutamate; GABA; L-Serine; D-Methionine; N-Acetyl-D-glucosamine; Gly-Cys; Ursin; XAN; Gly-Gln; Riboflavin; Amylotriose; Sorbitol; D-Alanine; Mg; D-Mannose; Thyminose; Gly-Tyr; fe3; Na+; Co2+; L-Methionine S-oxide; Hg2+; Ala-Leu; gly-asp-L; D-Glucose; TRHL; D-Ribose; HYXN; gly-pro-L; Maltohexaose; Gly-Leu; O2; gly-glu-L; Ala-Gln; Uracil; L-Glutamine; met-L-ala-L; gly-asn-L; K+; Ala-His; Thiamin; CELB; CO2; L-Isoleucine; Sulfate; L-Lysine; Menaquinone 7; S-Ribosylhomocysteine; Mn2+; Nicotinamide ribonucleotide; PAN; Spermidine; Ca2+; Cl-; L-Arginine; L-Tryptophan; meso-2,6-Diaminopimelate; L-Valine; Folate; ocdca; Putrescine; Heme.

Boundary reactions, cytosol, both ways: Biomass.